Pseudomonas_E_sp_S8_bc07_testmultiplegenomes (TheMEMOLab/SalmonMicrobialGenomeAtlas_SMGA): Citric acid cycle
Organism: an organism or community that the file does not name
20 reactions and 25 genes.

1. aconitase (half-reaction A, Citrate hydro-lyase) (ACONTa), EC 4.2.1.3
   Citrate ⇌ cis-Aconitate + H2O  (cytosol)
   Genes: Pseudomonas_E_sp._S8_bc07__testmultiplegenomes.RAST.CDS.2546 or (Pseudomonas_E_sp._S8_bc07__testmultiplegenomes.RAST.CDS.1837 or Pseudomonas_E_sp._S8_bc07__testmultiplegenomes.RAST.CDS.1836)

2. aconitase (half-reaction B, Isocitrate hydro-lyase) (ACONTb), EC 4.2.1.3
   cis-Aconitate + H2O ⇌ Isocitrate  (cytosol)
   Genes: Pseudomonas_E_sp._S8_bc07__testmultiplegenomes.RAST.CDS.2546 or (Pseudomonas_E_sp._S8_bc07__testmultiplegenomes.RAST.CDS.1836 or Pseudomonas_E_sp._S8_bc07__testmultiplegenomes.RAST.CDS.1837)

3. Isocitrate lyase (ICL), EC 4.1.3.1
   Isocitrate → glyoxylate + Succinate  (cytosol)
   Genes: Pseudomonas_E_sp._S8_bc07__testmultiplegenomes.RAST.CDS.307

4. succinate dehydrogenase (SUCD1), EC 1.3.5.1
   FAD + Succinate ⇌ FADH2 + Fumarate  (cytosol)
   Genes: Pseudomonas_E_sp._S8_bc07__testmultiplegenomes.RAST.CDS.2620 or Pseudomonas_E_sp._S8_bc07__testmultiplegenomes.RAST.CDS.2621

5. fumarate reductase (FRD2)
   Fumarate + Menaquinol 8 → Menaquinone 8 + Succinate  (cytosol)
   Genes: Pseudomonas_E_sp._S8_bc07__testmultiplegenomes.RAST.CDS.2621 and Pseudomonas_E_sp._S8_bc07__testmultiplegenomes.RAST.CDS.2620

6. Malate dehydrogenase (menaquinone 8 as acceptor) (MDH3)
   L-malate + Menaquinone 8 → Menaquinol 8 + Oxaloacetate  (cytosol)
   Genes: Pseudomonas_E_sp._S8_bc07__testmultiplegenomes.RAST.CDS.1933 or Pseudomonas_E_sp._S8_bc07__testmultiplegenomes.RAST.CDS.5647 or Pseudomonas_E_sp._S8_bc07__testmultiplegenomes.RAST.CDS.1932

7. Oxaloacetate synthase, reversible (OAASr)
   Citrate + CoA + H+ ⇌ Acetyl-CoA + H2O + Oxaloacetate  (cytosol)
   Genes: Pseudomonas_E_sp._S8_bc07__testmultiplegenomes.RAST.CDS.2622

8. phosphoenolpyruvate carboxykinase (PPCK), EC 4.1.1.49
   ATP + Oxaloacetate → ADP + CO2 + Phosphoenolpyruvate  (cytosol)
   Genes: Pseudomonas_E_sp._S8_bc07__testmultiplegenomes.RAST.CDS.4166 or Pseudomonas_E_sp._S8_bc07__testmultiplegenomes.RAST.CDS.4165

9. succinate dehydrogenase (irreversible) (SUCDi)
   Ubiquinone-8 + Succinate → Fumarate + Ubiquinol-8  (cytosol)
   Genes: (Pseudomonas_E_sp._S8_bc07__testmultiplegenomes.RAST.CDS.2620 and Pseudomonas_E_sp._S8_bc07__testmultiplegenomes.RAST.CDS.2621) or Pseudomonas_E_sp._S8_bc07__testmultiplegenomes.RAST.CDS.2617 or (Pseudomonas_E_sp._S8_bc07__testmultiplegenomes.RAST.CDS.2618 or Pseudomonas_E_sp._S8_bc07__testmultiplegenomes.RAST.CDS.2619)

10. fumarate reductase (FRD3), EC 1.3.99.1
   2-Demethylmenaquinol 8 + Fumarate → 2-Demethylmenaquinone 8 + Succinate  (cytosol)
   Genes: Pseudomonas_E_sp._S8_bc07__testmultiplegenomes.RAST.CDS.2621 and Pseudomonas_E_sp._S8_bc07__testmultiplegenomes.RAST.CDS.2620

11. succinyl-CoA synthetase (ADP-forming) (SUCOAS), EC 6.2.1.5
   ATP + CoA + Succinate ⇌ ADP + phosphate + Succinyl-CoA  (cytosol)
   Genes: Pseudomonas_E_sp._S8_bc07__testmultiplegenomes.RAST.CDS.2613 and Pseudomonas_E_sp._S8_bc07__testmultiplegenomes.RAST.CDS.2612

12. succinyl-CoA:enzyme N6-(dihydrolipoyl)lysine S-succinyltransferase, irreversible (r0556ci)
   dihydrolipoamide + Succinyl-CoA → S-Succinyldihydrolipoamide + CoA  (cytosol)
   Genes: Pseudomonas_E_sp._S8_bc07__testmultiplegenomes.RAST.CDS.2615

13. 3-Carboxy-1-hydroxypropyl-ThPP:lipoamide (3CARLPDH)
   3-Carboxy-1-hydroxypropyl-ThPP + lipoamide ⇌ S-Succinyldihydrolipoamide + Thiamine diphosphate  (cytosol)
   Genes: Pseudomonas_E_sp._S8_bc07__testmultiplegenomes.RAST.CDS.2616

14. 2-oxoglutarate dehydrogenase (r0163c)
   2-Oxoglutarate + H+ + Thiamine diphosphate → 3-Carboxy-1-hydroxypropyl-ThPP + CO2  (cytosol)
   Genes: Pseudomonas_E_sp._S8_bc07__testmultiplegenomes.RAST.CDS.2616

15. fumarate reductase (FRD7)
   Fumarate + Ubiquinol-8 → Ubiquinone-8 + Succinate  (cytosol)

16. Fumarase (FUM), EC 4.2.1.2
   Fumarate + H2O ⇌ L-malate  (cytosol)
   Genes: (Pseudomonas_E_sp._S8_bc07__testmultiplegenomes.RAST.CDS.3507 or Pseudomonas_E_sp._S8_bc07__testmultiplegenomes.RAST.CDS.6556) or Pseudomonas_E_sp._S8_bc07__testmultiplegenomes.RAST.CDS.5993

17. (S)-Malate:FAD oxidoreductase, irreversible (MALFADOi)
   FAD + L-malate → FADH2 + Oxaloacetate  (cytosol)
   Genes: Pseudomonas_E_sp._S8_bc07__testmultiplegenomes.RAST.CDS.1932 or Pseudomonas_E_sp._S8_bc07__testmultiplegenomes.RAST.CDS.5647 or Pseudomonas_E_sp._S8_bc07__testmultiplegenomes.RAST.CDS.1933

18. Malate dehydrogenase (ubiquinone 8 as acceptor) (MDH2)
   L-malate + Ubiquinone-8 → Oxaloacetate + Ubiquinol-8  (cytosol)
   Genes: Pseudomonas_E_sp._S8_bc07__testmultiplegenomes.RAST.CDS.1932 or Pseudomonas_E_sp._S8_bc07__testmultiplegenomes.RAST.CDS.5647 or Pseudomonas_E_sp._S8_bc07__testmultiplegenomes.RAST.CDS.1933

19. pyruvate carboxylase (PC), EC 6.4.1.1
   ATP + Bicarbonate + Pyruvate → ADP + H+ + Oxaloacetate + phosphate  (cytosol)
   Genes: Pseudomonas_E_sp._S8_bc07__testmultiplegenomes.RAST.CDS.2973 or Pseudomonas_E_sp._S8_bc07__testmultiplegenomes.RAST.CDS.4610 or Pseudomonas_E_sp._S8_bc07__testmultiplegenomes.RAST.CDS.4609

20. succinate dehyrdogenase (SUCD4)
   FADH2 + Ubiquinone-8 ⇌ FAD + Ubiquinol-8  (cytosol)
   Genes: Pseudomonas_E_sp._S8_bc07__testmultiplegenomes.RAST.CDS.2621 or Pseudomonas_E_sp._S8_bc07__testmultiplegenomes.RAST.CDS.2620

Genes: Pseudomonas_E_sp._S8_bc07__testmultiplegenomes.RAST.CDS.2616, Pseudomonas_E_sp._S8_bc07__testmultiplegenomes.RAST.CDS.2546, Pseudomonas_E_sp._S8_bc07__testmultiplegenomes.RAST.CDS.1837, Pseudomonas_E_sp._S8_bc07__testmultiplegenomes.RAST.CDS.1836, Pseudomonas_E_sp._S8_bc07__testmultiplegenomes.RAST.CDS.2621, Pseudomonas_E_sp._S8_bc07__testmultiplegenomes.RAST.CDS.2620, Pseudomonas_E_sp._S8_bc07__testmultiplegenomes.RAST.CDS.3507, Pseudomonas_E_sp._S8_bc07__testmultiplegenomes.RAST.CDS.6556, Pseudomonas_E_sp._S8_bc07__testmultiplegenomes.RAST.CDS.5993, Pseudomonas_E_sp._S8_bc07__testmultiplegenomes.RAST.CDS.307, Pseudomonas_E_sp._S8_bc07__testmultiplegenomes.RAST.CDS.1932, Pseudomonas_E_sp._S8_bc07__testmultiplegenomes.RAST.CDS.5647, Pseudomonas_E_sp._S8_bc07__testmultiplegenomes.RAST.CDS.1933, Pseudomonas_E_sp._S8_bc07__testmultiplegenomes.RAST.CDS.2622, Pseudomonas_E_sp._S8_bc07__testmultiplegenomes.RAST.CDS.2973, Pseudomonas_E_sp._S8_bc07__testmultiplegenomes.RAST.CDS.4610, Pseudomonas_E_sp._S8_bc07__testmultiplegenomes.RAST.CDS.4609, Pseudomonas_E_sp._S8_bc07__testmultiplegenomes.RAST.CDS.4166, Pseudomonas_E_sp._S8_bc07__testmultiplegenomes.RAST.CDS.4165, Pseudomonas_E_sp._S8_bc07__testmultiplegenomes.RAST.CDS.2617, Pseudomonas_E_sp._S8_bc07__testmultiplegenomes.RAST.CDS.2618, Pseudomonas_E_sp._S8_bc07__testmultiplegenomes.RAST.CDS.2619, Pseudomonas_E_sp._S8_bc07__testmultiplegenomes.RAST.CDS.2613, Pseudomonas_E_sp._S8_bc07__testmultiplegenomes.RAST.CDS.2612, Pseudomonas_E_sp._S8_bc07__testmultiplegenomes.RAST.CDS.2615